Exchange and demand reactions in Lactobacillus crispatus
Subsystem of Lactobacillus crispatus strain JCM 5810 (Tjmoutinho/Lactobacillus), a genome-scale metabolic model of Lactobacillus crispatus. It holds 92 reactions.

Boundary reactions, extracellular, both ways: H+; L-methionine R-oxide; Pb; Glycine; L-alanylglycine; ala-L-Thr-L; ala-L-glu-L; Salicin; Cd2+; GLUM; D-Fructose; Glycerol-3-phosphate; H2O; Cu2+; D-Mannitol; Cys-Gly; Maltose; Glycerol; Gly-Met; Phosphate; L-Methionine; Zn2+; ala-L-asp-L; Sucrose; Dulcose; Gly-Phe; D-Serine; L-Glutamate; GABA; L-Serine; D-Methionine; N-Acetyl-D-glucosamine; Gly-Cys; Ursin; XAN; Gly-Gln; Riboflavin; Amylotriose; Sorbitol; D-Alanine; Mg; L-Malate; Na+; D-Mannose; Gly-Tyr; fe3; Co2+; L-Methionine S-oxide; 2-Oxoglutarate; Hg2+; Ala-Leu; gly-asp-L; D-Glucose; TRHL; HYXN; gly-pro-L; Maltohexaose; Gly-Leu; O2; gly-glu-L; Ala-Gln; Uracil; L-Glutamine; met-L-ala-L; gly-asn-L; K+; Ala-His; Thiamin; CELB; CO2; L-Isoleucine; Mn2+; Heme; L-Valine; L-Arginine; Menaquinone 7; L-Tryptophan; Ca2+; Folate; Cl-; Guanosine; CoA; Sulfate; NADP; Putrescine; Dephospho-CoA; L-Lysine; meso-2,6-Diaminopimelate; Spermidine; ocdca; Cobinamide.
Boundary reactions, cytosol, both ways: Biomass.